A KEGG organism pathway
Organism: Escherichia coli O6:K2:H1 CFT073 (UPEC) (Prokaryotes > Bacteria > Enterobacteria > Escherichia)
The steps and any description are KEGG's general ones. This genome's genes are matched to them by orthology.

[Genes]
* c1843: Glyceraldehyde 3-phosphate dehydrogenase A [K00134; EC 1.2.1.12]
* gapA (c2184): Glyceraldehyde 3-phosphate dehydrogenase A [K00134; EC 1.2.1.12]

Name of this pathway: Pathogenic Escherichia coli infection - Escherichia coli O6:K2:H1 CFT073 (UPEC)
KEGG pathway ecc05130
Class: Human Diseases > Infectious disease: bacterial

Enteropathogenic E. coli (EPEC) and enterohemorrhagic E. coli (EHEC) are closely related pathogenic strains of Escherichia coli. The hallmark of EPEC/EHEC infections is induction of attaching and effacing (A/E) lesions that damage intestinal epithelial cells. The capacity to form A/E lesions is encoded mainly by the locus of enterocyte effacement (LEE) pathogenicity island. Tir, Map, EspF, EspG are known LEE-encoded effector proteins secreted via the type III secretion system, which is also LEE-encoded, into the host cell. EPEC and EHEC Tir's link the extracellular bacterium to the cell cytoskeleton. Map and EspF are involved in mitochondrion membrane permeabilization. EspG interacts with tubulins and stimulates microtubule destabilization. LEE-encoded adhesin or intimin (Eae) is exported via the general secretory pathway to the periplasm, where it is inserted into the outer membrane. In addition to Tir, two potential host cell-carried intimin receptors, beta1 integrin (ITGB1) and nucleolin (NCL), have so far been identified. The distinguishing feature of EHEC is the elaboration of Shiga-like toxin (Stx). Stx cleaves ribosomal RNA, thereby disrupting protein synthesis and killing the intoxicated epithelial or endothelial cells.
